3,8-divinyl-chlorophyllide a biosynthesis III (aerobic, light independent) in an organism or community that the file does not name
Subsystem of ccme_p (ZOROLOLO/Chroococcidiopsis_GEM), a genome-scale metabolic model of an organism or community that the file does not name. It holds 13 reactions and 10 genes.

- 4 H+ + UroporphyrinogenIII -> 4 CO2 + CoproporphyrinogenIII in the cytosol. Uroporphyrinogen-III carboxy-lyase (EC 4.1.1.37), encoded by NZ_CP083761_1_2324.
- 2 H+ + O2 + CoproporphyrinogenIII -> 2 H2O + 2 CO2 + ProtoporphyrinogenIX in the cytosol. Coproporphyrinogen:oxygen oxidoreductase(decarboxylating) (EC 1.3.3.3), encoded by NZ_CP083761_1_1796.
- 3 O2 + 2 ProtoporphyrinogenIX -> 6 H2O + 2 Protoporphyrin in the cytosol. Protoporphyrinogen-IX:oxygen oxidoreductase (EC 1.3.3.4), encoded by NZ_CP083761_1_428.
- H2O + ATP + Protoporphyrin + Mg <-> Phosphate + 3 H+ + ADP + Mg-protoporphyrin IX in the cytosol. Magnesium-protoporphyrin IX chelatase (EC 6.6.1.1), encoded by NZ_CP083761_1_314 and (NZ_CP083761_1_3154 or NZ_CP083761_1_4286) and NZ_CP083761_1_4178.
- S-Adenosyl-L-methionine + Mg-protoporphyrin IX <-> S-Adenosyl-homocysteine + Mg-Protoporphyrin IX 13-monomethyl ester in the cytosol. S-adenosyl-L-methionine:magnesium-protoporphyrin-IX O-methyltransferase (EC 2.1.1.11), encoded by NZ_CP083761_1_5100.
- H+ + O2 + NADPH + Mg-Protoporphyrin IX 13-monomethyl ester -> H2O + NADP + 13(1)-Hydroxy-Mg-protoporphyrin IX 13-monomethyl ester in the cytosol. magnesium-protoporphyrin-IX 13-monomethyl ester,NADPH:oxygen oxidoreductase (hydroxylating) (EC 1.14.13.81), encoded by NZ_CP083761_1_4173.
- H+ + O2 + NADPH + 13(1)-Hydroxy-Mg-protoporphyrin IX 13-monomethyl ester -> 2 H2O + NADP + 13(1)-Oxo-Mg-protoporphyrin IX 13-monomethyl ester in the cytosol. magnesium-protoporphyrin-IX 13-monomethyl ester,NADPH:oxygen oxidoreductase (hydroxylating) (EC 1.14.13.81), encoded by NZ_CP083761_1_4173.
- O2 + NADPH + 13(1)-Oxo-Mg-protoporphyrin IX 13-monomethyl ester -> 2 H2O + NADP + Divinylprotochlorophyllide in the cytosol. magnesium-protoporphyrin-IX 13-monomethyl ester,NADPH:oxygen oxidoreductase (hydroxylating) (EC 1.14.13.81), encoded by NZ_CP083761_1_4173.
- 1.5 O2 + ProtoporphyrinogenIX -> 3 H2O + Protoporphyrin in the cytosol. protoporphyrinogen oxidase (aerobic) (EC 1.3.3.4), encoded by NZ_CP083761_1_428.
- 3 Fumarate + ProtoporphyrinogenIX -> Protoporphyrin + 3 Succinate in the cytosol. protoporphyrinogen oxidase (anaerobic) (EC 1.3.3.4), encoded by NZ_CP083761_1_428.
- 2 H+ + 2 O2 + CoproporphyrinogenIII -> 2 CO2 + 2 H2O2 + ProtoporphyrinogenIX in the cytosol. coproporphyrinogen oxidase (EC 1.3.3.3), encoded by NZ_CP083761_1_1796.
- 4 H+ + UroporphyrinogenI -> 4 CO2 + CoproporphyrinogenI in the cytosol. Uroporphyrinogen I carboxy-lyase (EC 4.1.1.37), encoded by NZ_CP083761_1_2324.
- 2 H2O + 2 ATP + Protochlorophyllide + 2 Reducedferredoxin -> 2 Phosphate + 2 ADP + Chlorophyllide + 2 Oxidizedferredoxin in the cytosol. ATP-dependent ferredoxin:protochlorophyllide-a 7,8-oxidoreductase (EC 1.3.7.7), encoded by NZ_CP083761_1_3549.

Genes: NZ_CP083761_1_2324, NZ_CP083761_1_1796, NZ_CP083761_1_428, NZ_CP083761_1_314, NZ_CP083761_1_3154, NZ_CP083761_1_4286, NZ_CP083761_1_4178, NZ_CP083761_1_5100, NZ_CP083761_1_4173, NZ_CP083761_1_3549